One subsystem of 525897.5 (emmamglass/ProbioticsAndWomensHealth), a genome-scale metabolic model of Desulfomicrobium baculatum DSM 4028: 15 reactions and 22 genes.
The model file names no subsystems; reactions are grouped by the subsystem or pathway that their identifiers have in BiGG, VMH, KEGG or MetaCyc, so a group may be only a fragment of its pathway.
The model names genes by KEGG entries, such as dms:E8L03_03290. These are probably homologs, not this organism's own genes.

1. Molybdenum Cofactor Biosynthesis Protein 1, EC 4.1.99.18
   H2O + GTP => 8-amino-2,12,12-trihydroxy-4,4a,5a,6,9,10,11,11a,12,12a-decahydro-[1,3,2]dioxaphosphinino[4',5':5,6]pyrano[3,2-g]pteridine 2-oxide + PPi + H+  (cytosol)
   Genes: dms:E8L03_03290 or msx:AU14_04835 or jme:EEW87_004850 or fpa:FPR_05310 or dba:Dbac_0240 or gsb:GSUB_14465 or luo:HHL09_22650 or tos:Theos_1888 or aamb:D1866_01290

2. 2-amino-4-hydroxy-6-hydroxymethyldihydropteridine diphosphokinase, EC 2.7.6.3
   6-hydroxymethyl dihydropterin + ATP <=> 2-Amino-4-hydroxy-6-hydroxymethyl-7-8-dihydropteridinediphosphate + AMP + 2 H+  (cytosol)
   Genes: dba:Dbac_1456

3. (2-amino-4-hydroxy-7,8-dihydropteridin-6-yl)methyl-diphosphate:4-aminobenzoate 2-amino-4-hydroxydihydropteridine-6-methenyltransferase, EC 2.5.1.15
   ABEE + 2-Amino-4-hydroxy-6-hydroxymethyl-7-8-dihydropteridinediphosphate => PPi + Dihydropteroate  (cytosol)
   Genes: dba:Dbac_0254

4. 7,8-dihydrofolate synthetase, EC 6.3.2.12, 6.3.2.17
   Dihydropteroate + ATP + L-Glutamate => ADP + Phosphate + H+ + Dihydrofolate  (cytosol)
   Genes: dba:Dbac_0505

5. 2-Amino-4-hydroxy-6-hydroxymethyl-7,8-dihydropteridine:4-, EC 2.5.1.15
   ABEE + 6-hydroxymethyl dihydropterin <=> H2O + Dihydropteroate  (cytosol)
   Genes: dba:Dbac_0254

6. Gtp 8,9-Hydrolase, EC 3.5.4.16
   H2O + GTP => Formamidopyrimidine nucleoside triphosphate + H+  (cytosol)
   Genes: dba:Dbac_3230 or tam:Theam_0231 or wsu:WS2117

7. Formamidopyrimidine Nucleoside Triphosphate Amidohydrolase, EC 3.5.4.16
   H2O + Formamidopyrimidine nucleoside triphosphate <=> 2,5-Diaminopyrimidine nucleoside triphosphate + Formate + H+  (cytosol)
   Genes: dba:Dbac_3230 or tam:Theam_0231 or wsu:WS2117

8. 2,5-Diaminopyrimidine Nucleoside Triphosphate Mutase, EC 3.5.4.16
   2,5-Diaminopyrimidine nucleoside triphosphate <=> 2,5-Diamino-6-(5'-triphosphoryl-3',4'-trihydroxy-2'-oxopentyl)- amino-4-oxopyrimidine  (cytosol)
   Genes: dba:Dbac_3230 or tam:Theam_0231 or wsu:WS2117

9. 2-Amino-4-Hydroxy-6-(Erythro-1,2,3-Trihydroxypropyl) Dihydropteridine Triphosphate Hydrolase, EC 3.5.4.16
   2,5-Diamino-6-(5'-triphosphoryl-3',4'-trihydroxy-2'-oxopentyl)- amino-4-oxopyrimidine => 7,8-Dihydroneopterin 3'-triphosphate + H2O  (cytosol)
   Genes: dba:Dbac_3230 or tam:Theam_0231 or wsu:WS2117

10. Dihydroneopterin triphosphate pyrophosphatase, EC 3.6.1.-, 3.6.1.67
   H2O + 7,8-Dihydroneopterin 3'-triphosphate => Dihydroneopterin phosphate + PPi + H+  (cytosol)
   Genes: dba:Dbac_1399 or aaj:BOQ57_09910

11. 2-Amino-4-Hydroxy-6-(Erythro-1,2,3-Trihydroxypropyl) Dihydropteridine Triphosphate Lyase, EC 4.2.3.12
   7,8-Dihydroneopterin 3'-triphosphate <=> 6-Pyruvoyltetrahydropterin + Triphosphate  (cytosol)
   Genes: dba:Dbac_0097

12. 7,8-Dihydroneopterin 3'-Triphosphate Acetaldehyde-Lyase (6-Carboxy-5,6,7,8-Tetrahydropterin And Triphosphate-Forming), EC 4.1.2.50
   H2O + 7,8-Dihydroneopterin 3'-triphosphate <=> 2-amino-4-oxo-3,4,5,6,7,8-hexahydropteridine-6-carboxylate + H+ + Acetaldehyde + Triphosphate  (cytosol)
   Genes: dba:Dbac_0097

13. Aminodeoxychorismate Synthase, EC 2.6.1.85
   L-Glutamine + Chorismate <=> ADC + L-Glutamate  (cytosol)
   Genes: dba:Dbac_0380 or rfo:REIFOR_01699

14. Tetrahydromethanopterin:Alpha-L-Glutamate Ligase (Adp-Forming), EC 6.3.2.33
   H4MPT + ATP + L-Glutamate => tetrahydrosarcinapterin + ADP + Phosphate + H+  (cytosol)
   Genes: dba:Dbac_2700

15. Aminodeoxychorismate Lyase, EC 4.1.3.38
   ADC => ABEE + Pyruvate + H+  (cytosol)
   Genes: dba:Dbac_0380 or dba:Dbac_1756

Genes: dms:E8L03_03290, msx:AU14_04835, jme:EEW87_004850, fpa:FPR_05310, dba:Dbac_0240, gsb:GSUB_14465, luo:HHL09_22650, tos:Theos_1888, aamb:D1866_01290, dba:Dbac_1456, dba:Dbac_3230, tam:Theam_0231, wsu:WS2117, dba:Dbac_0380, rfo:REIFOR_01699, dba:Dbac_1756, dba:Dbac_1399, aaj:BOQ57_09910, dba:Dbac_0505, dba:Dbac_0254, dba:Dbac_2700, dba:Dbac_0097

Subsystem: Folate biosynthesis